One subsystem of 1407462.3 (emmamglass/PATHGENN), a genome-scale metabolic model of Helicobacter pylori BM012A: 6 reactions and 11 genes.
The model file names no subsystems; reactions are grouped by the subsystem or pathway that their identifiers have in BiGG, VMH, KEGG or MetaCyc, so a group may be only a fragment of its pathway.
Gene identifiers with a prefix, such as heb:U063_0816, appear to be sequence matches in KEGG and can belong to other species.

- Glycolate + O2 → Glyoxalate + H2O2 in the cytosol. (S)-2-Hydroxy-Acid Oxidase (EC 1.1.3.15), encoded by heb:U063_0816 or heb:U063_0970 or dao:Desac_0637 or ddl:Desdi_1809 or ftq:RO31_1351.
- NAD + Glycolate ⇌ NADH + Glyoxalate + H+ in the cytosol. Glycolate dehydrogenase (NAD) (EC 1.1.1.26, 1.1.1.29, 1.1.99.14), encoded by heb:U063_0439.
- 4-Hydroxy-2-oxoglutarate ⇌ Pyruvate + Glyoxalate in the cytosol. 2-Keto-4-Hydroxyglutaric Aldolase (EC 4.1.3.16, 4.1.3.42), encoded by heb:U063_1415.
- 2 H2O2 → 2 H2O + O2 in the cytosol. CAT (EC 1.11.1.21, 1.11.1.6), encoded by heb:U063_1188 or hpl:HPB8_1087.
- H2O + 10-Formyltetrahydrofolate ⇌ Formate + H+ + Tetrahydrofolate in the cytosol. Formyltetrahydrofolate Hydrolase (EC 3.5.1.10), encoded by heb:U063_0238.
- NAD + Formate → NADH + CO2 in the cytosol. Nad+ Oxidoreductase (EC 1.17.1.9, 1.2.1.2), encoded by ade:Adeh_3756.

Genes: heb:U063_0816, heb:U063_0970, dao:Desac_0637, ddl:Desdi_1809, ftq:RO31_1351, heb:U063_1188, hpl:HPB8_1087, heb:U063_0439, heb:U063_0238, ade:Adeh_3756, heb:U063_1415

Subsystem: Glyoxylate and dicarboxylate metabolism